Metabolite Repair in an organism that the file does not name
Subsystem of Halo_GEM_v2 (Halo-GEM), a genome-scale metabolic model of an organism that the file does not name. It holds 4 reactions and 1 gene.

reaction | equation | compartment | EC | gene rule | PMID
NADPHX epimerase | (R)-NADPHX ⇌ (S)-NADPHX | cytosol | - | TD01GL002381 | -
NADPHX dehydratase | ADP + (S)-NADPHX → AMP + Phosphate + NADPH + H+ | cytosol | - | TD01GL002381 | -
NADHX epimerase | Adenosine 5'-(3-{5-[(2S)-5-carbamoyl-2-hydroxy-3,4-dihydropyridin-1-yl]-5-deoxy-?-D-ribofuranosyl} dihydrogen diphosphate) ⇌ (R)-NADHX | cytosol | - | TD01GL002381 | -
NADHX dehydratase | ADP + Adenosine 5'-(3-{5-[(2S)-5-carbamoyl-2-hydroxy-3,4-dihydropyridin-1-yl]-5-deoxy-?-D-ribofuranosyl} dihydrogen diphosphate) → AMP + Phosphate + NADH + H+ | cytosol | - | TD01GL002381 | -